aromatic biogenic amine degradation (bacteria) in Blautia producta
Subsystem of YL58 (AGStecher/OMM12-Resource), a genome-scale metabolic model of Blautia producta. It holds 43 reactions and 3 genes.

1. 2,5-dioxopentanoate:NADP+ 5-oxidoreductase, EC 1.2.1.3, 1.1.1.70
   H2O + NADP + 2,5-Dioxopentanoate <-> 2 H+ + 2-Oxoglutarate + NADPH  (cytosol)
   Genes: QQQ93628_1 or QQQ94016_1

2. Acetaldehyde:NAD+ oxidoreductase, EC 1.2.1.3, 1.1.1.70
   H2O + NAD + Acetaldehyde -> 2 H+ + NADH + Acetate  (cytosol)
   Genes: QQQ93628_1 or QQQ94016_1

3. 3-aminopropanal:NAD+ oxidoreductase, EC 1.2.1.3, 1.1.1.70
   2 H+ + NADH + beta-Alanine <-> H2O + NAD + 3-Aminopropanal  (cytosol)
   Genes: QQQ93628_1 or QQQ94016_1

4. D-Glyceraldehyde:NAD+ oxidoreductase, EC 1.2.1.3, 1.1.1.70
   H2O + NAD + D-Glyceraldehyde -> 2 H+ + NADH + Glycerate  (cytosol)
   Genes: QQQ93628_1

5. 4-Aminobutyraldehyde:NAD+ oxidoreductase, EC 1.2.1.3, 1.1.1.70
   H2O + NADP + 4-Aminobutanal -> 2 H+ + NADPH + GABA  (cytosol)
   Genes: QQQ93628_1

6. Tryptamine:oxygen oxidoreductase(deaminating)(flavin-containing), EC 1.4.3.4, 1.4.3.9
   H2O + O2 + Tryptamine -> H2O2 + NH3 + Indoleacetaldehyde  (cytosol)
   Genes: QQQ92255_1

7. Indole-3-acetaldehyde:NAD+ oxidoreductase, EC 1.2.1.3, 1.1.1.70
   H2O + NAD + Indoleacetaldehyde <-> 2 H+ + NADH + Indoleacetate  (cytosol)
   Genes: QQQ93628_1

8. Tyramine:oxygen oxidoreductase(deaminating)(flavin-containing), EC 1.4.3.4, 1.4.3.9
   H2O + O2 + Tyramine -> H2O2 + NH3 + 4-Hydroxyphenylacetaldehyde  (cytosol)
   Genes: QQQ92255_1

9. 4-Hydroxyphenylacetaldehyde:NAD+ oxidoreductase, EC 1.2.1.5
   H2O + NAD + 4-Hydroxyphenylacetaldehyde <-> 2 H+ + NADH + 4-Hydroxyphenylacetate  (cytosol)

10. Aminoacetone:oxygen oxidoreductase(deaminating)(flavin-containing), EC 1.4.3.4, 1.4.3.9
   H2O + O2 + Aminoacetone -> H2O2 + NH3 + 2-Oxopropanal  (cytosol)
   Genes: QQQ92255_1

11. ALDEHYDE DEHYDROGENASE, EC 1.2.1.3, 1.1.1.70
   H2O + NAD + 2-Oxopropanal -> 2 H+ + Pyruvate + NADH  (cytosol)
   Genes: QQQ93628_1

12. 4-[(1R)-2-Amino-1-hydroxyethyl]-1,2-benzenediol:oxygen oxidoreductase(deaminating)(flavin-containing), EC 1.4.3.4, 1.4.3.9
   H2O + O2 + Arterenol -> H2O2 + NH3 + 3,4-Dihydroxymandelaldehyde  (cytosol)
   Genes: QQQ92255_1

13. 3,4-Dihydroxymandelaldehyde:NAD+ oxidoreductase, EC 1.2.1.3, 1.1.1.70
   H2O + NAD + 3,4-Dihydroxymandelaldehyde <-> 2 H+ + NADH + Dihydroxymandelic acid  (cytosol)
   Genes: QQQ93628_1 or QQQ94016_1

14. 4-aminobutanal:NAD+ 1-oxidoreductase, EC 1.2.1.3, 1.1.1.70
   H2O + NAD + 4-Aminobutanal -> 2 H+ + NADH + GABA  (cytosol)
   Genes: QQQ93628_1 or QQQ94016_1

15. Phenethylamine:oxygen oxidoreductase (deaminating), EC 1.4.3.4, 1.4.3.9
   H2O + O2 + Phenethylamine -> H2O2 + NH3 + alpha-Tolualdehyde  (cytosol)
   Genes: QQQ92255_1

16. 5-Hydroxytryptamine:oxygen oxidoreductase(deaminating)(flavin-containing), EC 1.4.3.4, 1.4.3.9
   H2O + O2 + Serotonin -> H2O2 + NH3 + 5-Hydroxyindoleacetaldehyde  (cytosol)
   Genes: QQQ92255_1

17. 5-Hydroxyindoleacetaldehyde:NAD+ oxidoreductase, EC 1.2.1.3, 1.1.1.70
   H2O + NAD + 5-Hydroxyindoleacetaldehyde <-> 2 H+ + NADH + 5-Hydroxyindoleacetate  (cytosol)
   Genes: QQQ93628_1

18. 4-[(1R)-1-Hydroxy-2-(methylamino)ethyl]-1,2-benzenediol:oxygen oxidoreductase(deaminating)(flavin-containing), EC 1.4.3.4, 1.4.3.9
   H2O + O2 + L-Adrenaline -> H2O2 + Methanamine + 3,4-Dihydroxymandelaldehyde  (cytosol)
   Genes: QQQ92255_1

19. 2-Propyn-1-al:NAD+ oxidoreductase, EC 1.2.1.3, 1.1.1.70
   H2O + NAD + 2-Propyn-1-al <-> 2 H+ + NADH + Propynoate  (cytosol)
   Genes: QQQ93628_1

20. D-Glucuronolactone:NAD+ oxidoreductase, EC 1.2.1.3, 1.1.1.70
   2 H2O + NAD + Glucurone -> 3 H+ + NADH + D-Glucarate  (cytosol)
   Genes: QQQ93628_1

21. 4-Trimethylammoniobutanal:NAD+ 1-oxidoreductase, EC 1.2.1.3, 1.1.1.70
   H2O + NAD + 4-Trimethylammoniobutanal <-> 2 H+ + NADH + gamma-butyrobetaine  (cytosol)
   Genes: QQQ93628_1 or QQQ94016_1

22. (S)-Methylmalonate semialdehyde:NAD+ oxidoreductase, EC 1.2.1.3, 1.1.1.70
   H2O + NAD + 3-Oxo-2-methylpropanoate <-> 2 H+ + NADH + Methylmalonate  (cytosol)
   Genes: QQQ93628_1

23. N-Acetylputrescine:oxygen oxidoreductase(deaminating)(flavin-containing), EC 1.4.3.4, 1.4.3.9
   H2O + O2 + N-Acetylputrescine -> H2O2 + NH3 + N4-Acetylaminobutanal  (cytosol)
   Genes: QQQ92255_1

24. N4-Acetylaminobutanal:NAD+ oxidoreductase, EC 1.2.1.3, 1.1.1.70
   H2O + NAD + N4-Acetylaminobutanal <-> 2 H+ + NADH + 4-Acetamidobutanoate  (cytosol)
   Genes: QQQ93628_1

25. Imidazole acetaldehyde:NAD+ oxidoreductase, EC 1.2.1.3, 1.1.1.70
   H2O + NAD + Imidazole acetaldehyde <-> 2 H+ + NADH + 4-Imidazoleacetate  (cytosol)
   Genes: QQQ93628_1

26. 4-(2-Aminoethyl)-1,2-benzenediol:oxygen oxidoreductase(deaminating)(flavin-containing), EC 1.4.3.4, 1.4.3.9
   H2O + O2 + Dopamine -> H2O2 + NH3 + Protocatechuatealdehyde  (cytosol)
   Genes: QQQ92255_1

27. 3,4-Dihydroxyphenylacetaldehyde:NAD+ oxidoreductase, EC 1.2.1.3, 1.1.1.70
   H2O + NAD + Protocatechuatealdehyde <-> 2 H+ + NADH + Homoprotocatechuate  (cytosol)
   Genes: QQQ93628_1

28. 3alpha,7alpha-Dihydroxy-5beta-cholestan-26-al:NAD+ oxidoreductase, EC 1.2.1.3, 1.1.1.70
   H2O + NAD + 3alpha,7alpha-Dihydroxy-5beta-cholestan-26-al <-> 2 H+ + NADH + 3alpha,7alpha-Dihydroxy-5beta-cholestanate  (cytosol)
   Genes: QQQ93628_1

29. N-Methylhistamine:oxygen oxidoreductase (deaminating) (copper-containing), EC 1.4.3.4, 1.4.3.9
   H2O + O2 + 3-Methylhistamine -> H2O2 + NH3 + Methylimidazoleacetaldehyde  (cytosol)
   Genes: QQQ92255_1

30. 3-Methoxytyramine:oxygen oxidoreductase (deaminating) (copper-containing), EC 1.4.3.4, 1.4.3.9
   H2O + O2 + 3-Methoxytyramine -> H2O2 + NH3 + 3-Methoxy-4-hydroxyphenylacetaldehyde  (cytosol)
   Genes: QQQ92255_1

31. L-Normetanephrine:oxygen oxidoreductase (deaminating) (copper-containing), EC 1.4.3.4, 1.4.3.9
   H2O + O2 + L-Normetanephrine -> H2O2 + NH3 + 3-Methoxy-4-hydroxyphenylglycolaldehyde  (cytosol)
   Genes: QQQ92255_1

32. 3-Methoxy-4-hydroxyphenylglycolaldehyde:NAD+ oxidoreductase, EC 1.2.1.3, 1.1.1.70
   H2O + NAD + 3-Methoxy-4-hydroxyphenylglycolaldehyde <-> 2 H+ + NADH + Vanillylmandelic acid  (cytosol)
   Genes: QQQ93628_1 or QQQ94016_1

33. L-Metanephrine:oxygen oxidoreductase (deaminating) (flavin-containing), EC 1.4.3.4, 1.4.3.9
   H2O + O2 + L-Metanephrine -> H2O2 + Methanamine + 3-Methoxy-4-hydroxyphenylglycolaldehyde  (cytosol)
   Genes: QQQ92255_1

34. 3-Hydroxykynurenamine:oxygen oxidoreductase(deaminating)(flavin-containing), EC 1.4.3.4, 1.4.3.9
   O2 + 3-Hydroxykynurenamine -> H2O2 + NH3 + Quinoline-4,8-diol  (cytosol)
   Genes: QQQ92255_1

35. 5-Hydroxykynurenamine:oxygen oxidoreductase(deaminating)(flavin-containing), EC 1.4.3.4, 1.4.3.9
   O2 + 5-Hydroxykynurenamine -> H2O2 + NH3 + Quinoline-4,6-diol  (cytosol)
   Genes: QQQ92255_1

36. Chloroacetaldehyde:NAD+ oxidoreductase, EC 1.2.1.3, 1.1.1.70
   H2O + NAD + 2-Chloroethanal <-> 2 H+ + NADH + Chloroacetic acid  (cytosol)
   Genes: QQQ93628_1

37. Aldehyde:NAD+ oxidoreductase, EC 1.2.1.3, 1.1.1.70
   H2O + NAD + Perillaldehyde <-> 2 H+ + NADH + Perillic acid  (cytosol)
   Genes: QQQ93628_1

38. 1-octanal dehydrogenase (NAD+), EC 1.2.1.3, 1.1.1.70
   H2O + NAD + octanal <-> 2 H+ + NADH + octanoate  (cytosol)
   Genes: QQQ93628_1

39. fatty aldehyde dehydrogenase, EC 1.2.1.3, 1.1.1.70
   H2O + NAD + 1-Octanal <-> 2 H+ + NADH + octanoate  (cytosol)
   Genes: QQQ93628_1

40. didemethylcitalopram:oxygen oxidoreductase(deaminating)(flavin-containing), EC 1.4.3.4, 1.4.3.9
   H2O + O2 + Didemethylcitalopram -> H2O2 + NH3 + Citalopram aldehyde  (cytosol)
   Genes: QQQ92255_1

41. Citalopram:oxygen oxidoreductase(deaminating)(flavin-containing), EC 1.4.3.4, 1.4.3.9
   H2O + O2 + Citalopram -> H2O2 + (CH3)2NH + Citalopram aldehyde  (cytosol)
   Genes: QQQ92255_1

42. Demethylcitalopram:oxygen oxidoreductase(deaminating)(flavin-containing), EC 1.4.3.4, 1.4.3.9
   H2O + O2 + Demethylcitalopram -> H2O2 + Methanamine + Citalopram aldehyde  (cytosol)
   Genes: QQQ92255_1

43. 3-Butyn-1-al:NAD+ oxidoreductase, EC 1.2.1.3, 1.1.1.70
   H2O + NAD + 3-Butyn-1-al <-> 2 H+ + NADH + 3-Butynoate  (cytosol)
   Genes: QQQ93628_1